AGORA2 Enterococcus faecalis R712: Pyrimidine catabolism
Organism: Enterococcus faecalis R712
20 reactions and 27 genes.

1. ATP:2-deoxy-5-hydroxymethylcytidine-5-diphosphate phosphotransferase (2DOHMC5DPT)
   2-Deoxy-5-hydroxymethylcytidine-5-diphosphate + ATP <=> 2-Deoxy-5-hydroxymethylcytidine-5-triphosphate + ADP  (cytosol)
   Genes: WP_002381321.1

2. Cytosine Deaminase (CSND), EC 3.5.4.1
   cytosine + H2O + H+ => Ammonium + uracil  (cytosol)
   Genes: HMPREF9377_RS13935 or WP_002367937.1 or HMPREF9377_RS06050 or HMPREF9377_RS06055 or HMPREF9377_RS13980 or HMPREF9377_RS14935
   Rhea 20608; KEGG R00974; MetaNetX MNXR96927

3. Pyrimidine-Nucleoside Phosphorylase (Uracil) (PYNP2r), EC 2.4.2.2, 2.4.2.3
   phosphate + Uridine <=> alpha-D-Ribose 1-phosphate + uracil  (cytosol)
   Genes: WP_002368572.1 or HMPREF9377_RS16170
   Rhea 24391; KEGG R01876; MetaNetX MNXR103377

4. pyrimidine nucleoside phosphorylase cytosine (PYNP1r), EC 2.4.2.2
   cytosine + alpha-D-Ribose 1-phosphate <=> Cytidine + phosphate  (cytosol)
   Genes: HMPREF9377_RS16170 or WP_002368572.1
   MetaNetX MNXR4547

5. Cytidine Deaminase (CYTD), EC 3.5.4.5
   Cytidine + H2O + H+ => Ammonium + Uridine  (cytosol)
   Genes: (HMPREF9377_RS16160 or WP_002368569.1) or HMPREF9377_RS05665
   Rhea 16072; KEGG R01878; MetaNetX MNXR97039

6. dCMP deaminase irreversible (DCMPDAi)
   dCMP + H2O + H+ => dUMP + Ammonium  (cytosol)
   Genes: HMPREF9377_RS10560

7. 5-Nucleotidase (dUMP) (NTD1), EC 3.1.3.5, 3.1.3.89
   dUMP + H2O => Deoxyuridine + phosphate  (cytosol)
   Genes: WP_002390746.1 or WP_002386325.1 or HMPREF9377_RS04430
   Rhea 29358; KEGG R02102; MetaNetX MNXR102028

8. dCTP aminohydrolase (dUMP-forming) (DCTPAH)
   dCTP + 2 H2O => dUMP + Ammonium + Diphosphate  (cytosol)
   Genes: WP_002368569.1 or HMPREF9377_RS16160
   MetaNetX MNXR93919

9. NAD dependent dihydoorotic acid dehydrogenase (DHORDnad)
   (S)-dihydroorotate + NAD+ => H+ + NADH + Orotate  (cytosol)
   Genes: 699186.3.1209_10.peg or 699186.3.1210_11.peg

10. Dihydropyrimidinase (5, 6-Dihydrouracil) (DHPM1), EC 3.5.2.2
   5,6-dihydrouracil + H2O => N-carbamoyl-beta-alaninate + H+  (cytosol)
   Genes: HMPREF9377_RS13340 or WP_002368905.1
   Rhea 16124; KEGG R02269; MetaNetX MNXR97432

11. DUTP Diphosphatase (DUTPDP), EC 3.6.1.-, 3.6.1.23, 3.6.1.9
   dUTP + H2O => dUMP + H+ + Diphosphate  (cytosol)
   Genes: HMPREF9377_RS04340 or (WP_002356708.1 or WP_000242080.1 or HMPREF9377_RS10605 or HMPREF9377_RS15765)
   Rhea 10251; KEGG R02100; MetaNetX MNXR97822

12. 5-Methylcytosine aminohydrolase (MCSNAH1r), EC 3.5.4.1
   5-Methylcytosine + H2O + H+ => Ammonium + Thymine  (cytosol)
   Genes: HMPREF9377_RS13935 or WP_002367937.1 or HMPREF9377_RS06050 or HMPREF9377_RS06055 or HMPREF9377_RS13980 or HMPREF9377_RS14935
   MetaNetX MNXR83288

13. 5, 6-Dihydrothymine:NAD+ Oxidoreductase (r0330), EC 1.3.1.1
   H+ + NADH + Thymine => 5,6-dihydrothymine + NAD+  (cytosol)
   Genes: HMPREF9377_RS07840 or WP_002369400.1
   KEGG R01414; MetaNetX MNXR105323

14. Dihydropyrimidinase (Dihydrothymine) (DHPM2), EC 3.5.2.2
   5,6-dihydrothymine + H2O => 3-Ureidoisobutyrate + H+  (cytosol)
   Genes: WP_002368905.1 or HMPREF9377_RS13340
   MetaNetX MNXR97433

15. 5-Nucleotidase (UMP) (NTD2), EC 3.1.3.5
   H2O + UMP => phosphate + Uridine  (cytosol)
   Genes: WP_002386325.1 or HMPREF9377_RS04430 or WP_002390746.1
   Rhea 29362; KEGG R00963; MetaNetX MNXR102032

16. 5-Nucleotidase (dCMP) (NTD3), EC 3.1.3.5, 3.1.3.89
   dCMP + H2O => Deoxycytidine + phosphate  (cytosol)
   Genes: WP_002390746.1 or HMPREF9377_RS04430 or WP_002386325.1
   Rhea 29366; KEGG R01664; MetaNetX MNXR102033

17. Deoxycytidine Deaminase (DCYTD), EC 3.5.4.5
   Deoxycytidine + H2O + H+ => Deoxyuridine + Ammonium  (cytosol)
   Genes: (HMPREF9377_RS16160 or WP_002368569.1) or HMPREF9377_RS05665
   Rhea 13436; KEGG R02485; MetaNetX MNXR97207

18. 5-Nucleotidase (CMP) (NTD4), EC 3.1.3.5, 3.1.3.91
   CMP + H2O => Cytidine + phosphate  (cytosol)
   Genes: WP_002390746.1 or WP_002386325.1 or HMPREF9377_RS04430
   Rhea 29370; KEGG R00511; MetaNetX MNXR102034

19. 5-Nucleotidase (dTMP) (NTD5), EC 3.1.3.35, 3.1.3.5, 3.1.3.89
   dTMP + H2O => phosphate + Thymidine  (cytosol)
   Genes: HMPREF9377_RS04430 or WP_002386325.1 or WP_002390746.1
   Rhea 11083; KEGG R01569; MetaNetX MNXR102035

20. 5, 6-Dihydrouracil:NAD+ Oxidoreductase (r0236), EC 1.3.1.1
   5,6-dihydrouracil + NAD+ => H+ + NADH + uracil  (cytosol)
   Genes: WP_002369400.1 or HMPREF9377_RS07840
   MetaNetX MNXR5810